One subsystem of filtered-Reactions.tbl (DriesClose/Validation-PaRMMoSaHN), a genome-scale metabolic model of an organism or community that the file does not name: 9 reactions and 9 genes.

1. 1-(5-phospho-D-ribosyl)-ATP:diphosphate phospho-alpha-D-ribosyl-transferase, EC 2.4.2.17
   ATP + PRPP -> H+ + PPi + Phosphoribosyl-ATP  (cytosol)
   Genes: OCPOBL_17740
   KEGG R01071; MetaNetX MNXR96132

2. L-Histidinol-phosphate phosphohydrolase, EC 3.1.3.15
   H2O + L-histidinol-phosphate -> Phosphate + L-Histidinol  (cytosol)
   Genes: OCPOBL_03750
   KEGG R03013; MetaNetX MNXR100642

3. L-Histidinol:NAD+ oxidoreductase, EC 1.1.1.23
   H2O + 2 NAD + L-Histidinol -> 3 H+ + 2 NADH + L-Histidine  (cytosol)
   Genes: OCPOBL_17850 or OCPOBL_24015
   KEGG R01158; MetaNetX MNXR100587

4. L-Histidinol:NAD+ oxidoreductase, EC 1.1.1.23
   NAD + L-Histidinol <-> H+ + NADH + L-Histidinal  (cytosol)
   Genes: OCPOBL_17850 or OCPOBL_24015
   KEGG R03012; MetaNetX MNXR107887

5. L-Histidinal:NAD+ oxidoreductase, EC 1.1.1.23
   H2O + NAD + L-Histidinal -> 2 H+ + NADH + L-Histidine  (cytosol)
   Genes: OCPOBL_17850 or OCPOBL_24015
   KEGG R01163; MetaNetX MNXR106847

6. 5-Amino-2-oxopentanoate:2-oxoglutarate aminotransferase, EC 2.6.1.9
   2-Oxoglutarate + L-histidinol-phosphate <-> L-Glutamate + imidazole acetol-phosphate  (cytosol)
   Genes: OCPOBL_17735
   KEGG R03243; MetaNetX MNXR95852

7. Imidazole-glycerol-3-phosphate synthase, EC 4.3.2.10
   2 H+ + L-Glutamate + D-erythro-imidazol-glycerol-phosphate + AICAR <-> L-Glutamine + phosphoribulosylformimino-AICAR-phosphate  (cytosol)
   Genes: OCPOBL_17715 and OCPOBL_17725
   KEGG R04558; MetaNetX MNXR100811

8. N-(5'-Phospho-D-ribosylformimino)-5-amino-1- (5''-phospho-D-ribosyl)-4-imidazolecarboxamide ketol-isomerase, EC 5.3.1.16
   H+ + phosphoribosylformiminoaicar-phosphate <-> phosphoribulosylformimino-AICAR-phosphate  (cytosol)
   Genes: OCPOBL_17720
   KEGG R04640; MetaNetX MNXR103169

9. D-erythro-1-(Imidazol-4-yl)glycerol 3-phosphate hydro-lyase, EC 4.2.1.19
   D-erythro-imidazol-glycerol-phosphate -> H2O + imidazole acetol-phosphate  (cytosol)
   Genes: OCPOBL_17730
   KEGG R03457; MetaNetX MNXR100813

Genes: OCPOBL_17740, OCPOBL_17850, OCPOBL_24015, OCPOBL_03750, OCPOBL_17735, OCPOBL_17730, OCPOBL_17715, OCPOBL_17725, OCPOBL_17720

Subsystem: L-histidine biosynthesis